De Novo Triacylglycerol Biosynthesis TG(22:0/a-25:0/10:0) (SMP0036450, PW037352)

Organism: Homo sapiens
Category: Metabolic

Description
A triglyceride (TG, triacylglycerol, TAG, or triacylglyceride) is an ester derived from glycerol and three fatty acids. Triglycerides are the main constituents of body fat in humans and other animals, as well as vegetable fat. They are also present in the blood to enable the bidirectional transference of adipose fat and blood glucose from the liver, and are a major component of human skin oils. (Wikipedia) De novo biosynthesis of triglycerides is also known as the phosphatidic acid pathway, and it is mainly associated with the liver and adipose tissue. All membrane-localized enzymes are coloured dark green in the image. First, dihydroxyacetone phosphate (or glycerone phosphate) from glycolysis is used by the cytosolic enzyme glycerol-3-phosphate dehydrogenase [NAD(+)] to synthesize sn-glycerol 3-phosphate. Second, the mitochondrial outer membrane enzyme glycerol-3-phosphate acyltransferase esterifies an acyl-group to the sn-1 position of sn-glycerol 3-phosphate to form 1-acyl-sn-glycerol 3-phosphate (lysophosphatidic acid or LPA). The next three steps are localized to the endoplasmic reticulum membrane. The enzyme 1-acyl-sn-glycerol-3-phosphate acyltransferase converts LPA into phosphatidic acid (1,2-diacyl-sn-glycerol 3-phosphate) by esterifying an acyl-group to the sn-2 position of the glycerol backbone. Next, magnesium-dependent phosphatidate phosphatase catalyzes the conversion of phosphatidic acid into diacylglycerol. Last, the enzyme diacylglycerol O-acyltransferase synthesizes triacylglycerol from diacylglycerol and a fatty acyl-CoA.

Reactions and transport
1. NADH + Dihydroxyacetone phosphate + Hydrogen Ion => NAD + Glycerol 3-phosphate; catalysed by Glycerol-3-phosphate dehydrogenase [NAD(+)], cytoplasmic (GPD1)
2. Docosanoyl-CoA + Glycerol 3-phosphate => Coenzyme A + LPA(22:0/0:0); catalysed by Glycerol-3-phosphate acyltransferase 1, mitochondrial (GPAM)
3. Anteisopentacosanoyl-CoA + LPA(22:0/0:0) => Coenzyme A + PA(22:0/a-25:0); catalysed by 1-acyl-sn-glycerol-3-phosphate acyltransferase alpha (AGPAT1)
4. Water + PA(22:0/a-25:0) => DG(22:0/a-25:0/0:0) + Phosphate; catalysed by Phosphatidate phosphatase LPIN1 (LPIN1)
5. DG(22:0/a-25:0/0:0) + Decanoyl-CoA => Coenzyme A + TG(22:0/a-25:0/10:0); catalysed by Diacylglycerol O-acyltransferase 1 (DGAT1)

Linked pathways
Glycolysis via Dihydroxyacetone phosphate

Proteins
Glycerol-3-phosphate acyltransferase 1, mitochondrial (GPAM, Q9HCL2); Glycerol-3-phosphate dehydrogenase [NAD(+)], cytoplasmic (GPD1, P21695); 1-acyl-sn-glycerol-3-phosphate acyltransferase alpha (AGPAT1, Q99943); Diacylglycerol O-acyltransferase 1 (DGAT1, O75907); Phosphatidate phosphatase LPIN1 (LPIN1, Q14693)

Metabolites
Anteisopentacosanoyl-CoA; Coenzyme A; DG(22:0/a-25:0/0:0); Decanoyl-CoA; Dihydroxyacetone phosphate; Docosanoyl-CoA; Glycerol 3-phosphate; Hydrogen Ion; LPA(22:0/0:0); NAD; NADH; PA(22:0/a-25:0); Phosphate; TG(22:0/a-25:0/10:0); Water

References
PMID 18238778, PMID 21873652, PMID 16214399, PMID 8944226, PMID 24549054, PMID 7772607, PMID 14702039, PMID 17974005